AGORA 1.03 Bacteroides intestinalis 341, DSM 17393: Pyrimidine synthesis
Organism: Bacteroides intestinalis 341, DSM 17393
15 reactions and 16 genes.

1. Carbamoyl-Phosphate Synthase (Glutamine-Hydrolysing) (CBPS), EC 6.3.5.5
   2 ATP + L-glutamine + H2O + Bicarbonate -> 2 ADP + Carbamoyl phosphate + L-glutamate(1-) + 2 H+ + phosphate  (cytosol)
   Genes: (471870.8.peg.1806 and 471870.8.peg.1807) or 471870.8.peg.30

2. aspartate carbamoyltransferase (ASPCT), EC 2.1.3.2
   L-aspartate(1-) + Carbamoyl phosphate -> N-Carbamoyl-L-aspartate + H+ + phosphate  (cytosol)
   Genes: 471870.8.peg.2117

3. Dihydroorotase (DHORTS), EC 3.5.2.3
   (S)-dihydroorotate + H2O <-> N-Carbamoyl-L-aspartate + H+  (cytosol)
   Genes: 471870.8.peg.2713

4. CTP Synthase (Glutamine) (CTPS2), EC 6.3.4.2
   ATP + L-glutamine + H2O + UTP -> ADP + CTP + L-glutamate(1-) + 2 H+ + phosphate  (cytosol)
   Genes: 471870.8.peg.2381

5. dihydoorotic acid dehydrogenase (quinone8) (DHORD2)
   (S)-dihydroorotate + Ubiquinone-8 -> Orotate + Ubiquinol-8  (cytosol)
   Genes: 471870.8.peg.1878 and 471870.8.peg.1879

6. Orotidine-5-phosphate pyrophosphate phosphoribosyltransferase (OROTPT)
   Orotate + 5-Phospho-alpha-D-ribose 1-diphosphate -> Orotidine 5-phosphate + Diphosphate  (cytosol)
   Genes: 471870.8.peg.565

7. Orotidine-5-Phosphate Decarboxylase (OMPDC), EC 4.1.1.23
   H+ + Orotidine 5-phosphate -> CO2 + UMP  (cytosol)
   Genes: 471870.8.peg.4151

8. dihydroorotic acid (menaquinone-8) (DHORD5)
   (S)-dihydroorotate + Menaquinone 8 -> Menaquinol 8 + Orotate  (cytosol)
   Genes: 471870.8.peg.1878 and 471870.8.peg.1879

9. Fumarate dependent DHORD (DHORDfum), EC 1.3.98.1
   (S)-dihydroorotate + Fumarate -> Orotate + Succinate  (cytosol)

10. (S)-Dihydroorotateoxygen oxidoreductase (DHORDi), EC 1.3.99.11
   (S)-dihydroorotate + O2 -> Hydrogen peroxide + Orotate  (cytosol)
   Genes: 471870.8.peg.1878 and 471870.8.peg.1879

11. Uridine Kinase (ATP:Uridine) (URIK1), EC 2.7.1.213, 2.7.1.48
   ATP + Uridine -> ADP + H+ + UMP  (cytosol)
   Genes: 471870.8.peg.1563

12. uridine kinase (GTP:Uridine) (URIK2), EC 2.7.1.48
   GTP + Uridine -> GDP + H+ + UMP  (cytosol)
   Genes: 471870.8.peg.1563

13. Urik3 (URIK3), EC 2.7.1.48
   ITP(3-) + Uridine -> H+ + IDP(3-) + UMP  (cytosol)
   Genes: 471870.8.peg.1563

14. uridine kinase (dTTP:Uridine) (URIK9)
   dTTP + Uridine -> dTDP + H+ + UMP  (cytosol)

15. yUMP synthetase (YUMPS)
   alpha-D-Ribose 5-phosphate + uracil <-> H2O + Pseudouridine 5-phosphate  (cytosol)
   Genes: (471870.8.peg.2303 and 471870.8.peg.3801 and 471870.8.peg.613) or (471870.8.peg.4107 and 471870.8.peg.966)

Genes: 471870.8.peg.2117, 471870.8.peg.1806, 471870.8.peg.1807, 471870.8.peg.30, 471870.8.peg.2381, 471870.8.peg.1878, 471870.8.peg.1879, 471870.8.peg.2713, 471870.8.peg.4151, 471870.8.peg.565, 471870.8.peg.1563, 471870.8.peg.2303, 471870.8.peg.3801, 471870.8.peg.613, 471870.8.peg.4107, 471870.8.peg.966